Generated by homology with MetaCyc database (JunGeng/Microbiota-D3): glycolysis IV (plant cytosol)
Organism: Eggerthella lenta DSM 2243
7 reactions and 7 genes.

- beta-D-fructose 1,6-bisphosphate <-> glycerone phosphate + D-glyceraldehyde 3-phosphate in the system. fructose-bisphosphate aldolase;fructose-1,6-bisphosphate aldolase;D-fructose-1,6-bisphosphate D-glyceraldehyde-3-phosphate-lyase (glycerone-phosphate-forming);fructose bisphosphate aldolase;D-fructose 1,6-bisphosphate aldolase (EC 4.1.2.13), encoded by LUA64_RS13935 [WP_009305338.1]. Rhea 14732; KEGG R01068.
- D-glyceraldehyde 3-phosphate <-> glycerone phosphate in the system. triose phosphate isomerase;D-glyceraldehyde-3-phosphate aldose-ketose-isomerase;triosephosphate isomerase;triose-phosphate isomerase (EC 5.3.1.1), encoded by tpiA [WP_009307176.1]. Rhea 18588; KEGG R01015.
- D-glyceraldehyde 3-phosphate + NAD+ + phosphate <-> 3-phospho-D-glyceroyl-phosphate + NADH + H+ in the system. glyceraldehyde-3-phosphate dehydrogenase;NAD-dependent glyceraldehyde-3-phosphate dehydrogenase;NAD+-dependent glyceraldehyde-3-phosphate dehydrogenase;glyceraldehyde 3-phosphate dehydrogenase (EC 1.2.1.12), encoded by gap [WP_009307178.1]. Rhea 10303; KEGG R01061.
- ATP + 3-phospho-D-glycerate <-> ADP + 3-phospho-D-glyceroyl-phosphate in the system. phosphoglycerate kinase;3-phosphoglycerate kinase (EC 2.7.2.3), encoded by LUA64_RS08320 [WP_015760785.1]. Rhea 14804; KEGG R01512.
- 2-phospho-D-glycerate <-> 3-phospho-D-glycerate in the system. 2,3-bisphosphoglycerate-independent phosphoglycerate mutase;2,3-bisphosphoglycerate-dependent phosphoglycerate mutase;cofactor-independent phosphoglycerate mutase (EC 5.4.2.12), encoded by WP_015760784.1. Rhea 15904; KEGG R01518.
- 2-phospho-D-glycerate <-> phosphoenolpyruvate + H2O in the system. enolase;phosphoglycerate enolase;phosphopyruvate hydratase (EC 4.2.1.11), encoded by WP_009609339.1. Rhea 10167; KEGG R00658.
- ADP + phosphoenolpyruvate + H+ -> ATP + pyruvate in the system. pyruvate kinase (EC 2.7.1.40), encoded by pyk [WP_015760401.1]. Rhea 18157; KEGG R00200.